# Cardiolipin Biosynthesis CL(18:1(9Z)/22:6(4Z,7Z,10Z,13Z,16Z,19Z)/20:2(11Z,14Z)/16:1(9Z)) (SMP0216334)

Organism: Homo sapiens
Category: Metabolite Pathway / Metabolic

## Summary
Cardiolipin (CL) is an important component of the inner mitochondrial membrane where it constitutes about 20% of the total lipid composition. It is essential for the optimal function of numerous enzymes that are involved in mitochondrial energy metabolism (Wikipedia). Cardiolipin biosynthesis occurs mainly in the mitochondria, but there also exists an alternative synthesis route for CDP-diacylglycerol that takes place in the endoplasmic reticulum. This second route may supplement this pathway. All membrane-localized enzymes are coloured dark green in the image. First, dihydroxyacetone phosphate (or glycerone phosphate) from glycolysis is used by the cytosolic enzyme glycerol-3-phosphate dehydrogenase [NAD(+)] to synthesize sn-glycerol 3-phosphate. Second, the mitochondrial outer membrane enzyme glycerol-3-phosphate acyltransferase esterifies an acyl-group to the sn-1 position of sn-glycerol 3-phosphate to form 1-acyl-sn-glycerol 3-phosphate (lysophosphatidic acid or LPA). Third, the enzyme 1-acyl-sn-glycerol-3-phosphate acyltransferase converts LPA into phosphatidic acid (PA or 1,2-diacyl-sn-glycerol 3-phosphate) by esterifying an acyl-group to the sn-2 position of the glycerol backbone. PA is then transferred to the inner mitochondrial membrane to continue cardiolipin synthesis. Fourth, magnesium-dependent phosphatidate cytidylyltransferase catalyzes the conversion of PA into CDP-diacylglycerol. Fifth, CDP-diacylglycerol--glycerol-3-phosphate 3-phosphatidyltransferase synthesizes phosphatidylglycerophosphate (PGP). Sixth, phosphatidylglycerophosphatase and protein-tyrosine phosphatase dephosphorylates PGP to form phosphatidylglycerol (PG). Last, cardiolipin synthase catalyzes the synthesis of cardiolipin by transferring a phosphatidyl group from a second CDP-diacylglycerol to PG. It requires a divalent metal cation cofactor.

## Reactions among these elements
1. Dihydroxyacetone phosphate + NADH => Glycerol 3-phosphate + NAD; catalyst: Glycerol-3-phosphate dehydrogenase [NAD(+)], cytoplasmic (GPD1)
2. Oleoyl-CoA + Glycerol 3-phosphate => Coenzyme A + LysoPA(18:1(9Z)/0:0); catalyst: Glycerol-3-phosphate acyltransferase (GPAM), glycerol-3-phosphate acyltransferase
3. LysoPA(18:1(9Z)/0:0) + Docosahexaenoyl-CoA => PA(18:1(9Z)/22:6(4Z,7Z,10Z,13Z,16Z,19Z)) + Coenzyme A; catalyst: 1-Acyl-sn-glycerol-3-phosphate acyltransferase epsilon (AGPAT5)
4. Cytidine triphosphate + PA(18:1(9Z)/22:6(4Z,7Z,10Z,13Z,16Z,19Z)) => Pyrophosphate + CDP-DG(18:1(9Z)/22:6(4Z,7Z,10Z,13Z,16Z,19Z)); catalyst: Phosphatidate cytidylyltransferase 2 (CDS2)
5. CDP-DG(18:1(9Z)/22:6(4Z,7Z,10Z,13Z,16Z,19Z)) + Glycerol 3-phosphate => PGP(18:1(9Z)/22:6(4Z,7Z,10Z,13Z,16Z,19Z)) + Cytidine monophosphate; catalyst: CDP-diacylglycerol--glycerol-3-phosphate 3-phosphatidyltransferase, mitochondrial (PGS1)

## Proteins
Glycerol-3-phosphate dehydrogenase [NAD(+)], cytoplasmic (GPD1, P21695); 1-Acyl-sn-glycerol-3-phosphate acyltransferase epsilon (AGPAT5, Q9NUQ2); Phosphatidate cytidylyltransferase 2 (CDS2, O95674); CDP-diacylglycerol--glycerol-3-phosphate 3-phosphatidyltransferase, mitochondrial (PGS1, Q32NB8); Phosphatidylglycerophosphatase and protein-tyrosine phosphatase 1 (PTPMT1, Q8WUK0); Cardiolipin synthase (CRLS1, Q9UJA2); Glycerol-3-phosphate acyltransferase

## Genes in the diagram
GPAM

## Metabolites
CDP-DG(18:1(9Z)/22:6(4Z,7Z,10Z,13Z,16Z,19Z)); Coenzyme A; Cytidine monophosphate; Cytidine triphosphate; Dihydroxyacetone phosphate; Docosahexaenoyl-CoA; Glycerol 3-phosphate; Hydrogen Ion; LysoPA(18:1(9Z)/0:0); NAD; NADH; Oleoyl-CoA; PA(18:1(9Z)/22:6(4Z,7Z,10Z,13Z,16Z,19Z)); PG(16:0/16:0); PGP(18:1(9Z)/22:6(4Z,7Z,10Z,13Z,16Z,19Z)); Phosphate; Pyrophosphate; Water

## References
PMID 16678169, PMID 21173190, PMID 22409430, PMID 18238778, PMID 16460752, PMID 24549054, PMID 7772607, PMID 14702039, PMID 17974005